Reactions with no subsystem in an organism or community that the file does not name (part 97 of 106)
Subsystem of modelKMX_SOD (edkerk/pcSecYeastSpecies), a genome-scale metabolic model of an organism or community that the file does not name. It holds 17127 reactions and 738 genes.

16351. KLMA_10719 Misfolding
   KLMA 10719 misfolding -> KLMA 10719 subunit  (cytoplasm)

16352. r_KLMA_10719_subunit_degradation
   1487 ATP + 1487 H2O + KLMA 10719 subunit -> 1487 H+ + 1487 ADP + 1487 phosphate + 21 L-glycine + 123 L-serine + 74 L-glutamate + 35 L-glutamine + 71 L-aspartate + 49 L-alanine + 65 L-asparagine + 33 L-arginine + 59 L-threonine + 17 L-cysteine + 12 L-tryptophan + 20 L-methionine + 168 L-leucine + 76 L-valine + 93 L-isoleucine + 90 L-lysine + 24 L-proline + 19 L-histidine + 63 L-phenylalanine + 33 L-tyrosine  (cytoplasm)

16353. KLMA_10769 folding into c
   KLMA 10769 peptide -> KLMA 10769 folding  (cytoplasm)

16354. KLMA_10769 Misfolding
   KLMA 10769 folding -> KLMA 10769 misfolding  (cytoplasm)

16355. KLMA_10769 Misfolding
   KLMA 10769 misfolding -> KLMA 10769 subunit  (cytoplasm)

16356. r_KLMA_10769_subunit_degradation
   208 ATP + 208 H2O + KLMA 10769 subunit -> 208 H+ + 208 ADP + 208 phosphate + 12 L-glycine + 9 L-serine + 8 L-glutamate + 8 L-glutamine + 3 L-aspartate + 10 L-alanine + 7 L-asparagine + 12 L-arginine + 8 L-threonine + L-cysteine + 5 L-methionine + 8 L-leucine + 17 L-valine + 8 L-isoleucine + 19 L-lysine + 7 L-proline + 6 L-histidine + 5 L-phenylalanine + 8 L-tyrosine  (cytoplasm)

16357. KLMA_10786 folding into c
   KLMA 10786 peptide -> KLMA 10786 folding  (cytoplasm)

16358. KLMA_10786 Misfolding
   KLMA 10786 folding -> KLMA 10786 misfolding  (cytoplasm)

16359. KLMA_10786 Misfolding
   KLMA 10786 misfolding -> KLMA 10786 subunit  (cytoplasm)

16360. r_KLMA_10786_subunit_degradation
   306 ATP + 306 H2O + KLMA 10786 subunit -> 306 H+ + 306 ADP + 306 phosphate + 18 L-glycine + 5 L-serine + 17 L-glutamate + 13 L-glutamine + 11 L-aspartate + 21 L-alanine + 8 L-asparagine + 26 L-arginine + 10 L-threonine + 2 L-cysteine + 4 L-methionine + 17 L-leucine + 20 L-valine + 12 L-isoleucine + 30 L-lysine + 9 L-proline + L-histidine + 6 L-phenylalanine + 7 L-tyrosine  (cytoplasm)

16361. KLMA_20031 folding into c
   KLMA 20031 peptide -> KLMA 20031 folding  (cytoplasm)

16362. KLMA_20031 Misfolding
   KLMA 20031 folding -> KLMA 20031 misfolding  (cytoplasm)

16363. KLMA_20031 Misfolding
   KLMA 20031 misfolding -> KLMA 20031 subunit  (cytoplasm)

16364. r_KLMA_20031_subunit_degradation
   544 ATP + 544 H2O + KLMA 20031 subunit -> 544 H+ + 544 ADP + 544 phosphate + 21 L-glycine + 31 L-serine + 30 L-glutamate + 25 L-glutamine + 28 L-aspartate + 26 L-alanine + 26 L-asparagine + 15 L-arginine + 29 L-threonine + 2 L-cysteine + 18 L-methionine + 46 L-leucine + 16 L-valine + 25 L-isoleucine + 25 L-lysine + 23 L-proline + 8 L-histidine + 19 L-phenylalanine + 7 L-tyrosine  (cytoplasm)

16365. KLMA_20053 folding into c
   KLMA 20053 peptide -> KLMA 20053 folding  (cytoplasm)

16366. KLMA_20053 Misfolding
   KLMA 20053 folding -> KLMA 20053 misfolding  (cytoplasm)

16367. KLMA_20053 Misfolding
   KLMA 20053 misfolding -> KLMA 20053 subunit  (cytoplasm)

16368. r_KLMA_20053_subunit_degradation
   153 ATP + 153 H2O + KLMA 20053 subunit -> 153 H+ + 153 ADP + 153 phosphate + 9 L-glycine + 8 L-serine + 6 L-glutamate + 5 L-glutamine + 3 L-aspartate + 12 L-alanine + 5 L-asparagine + 4 L-arginine + 6 L-threonine + 3 L-methionine + 14 L-leucine + 12 L-valine + 7 L-isoleucine + 12 L-lysine + 2 L-proline + 4 L-phenylalanine + 7 L-tyrosine  (cytoplasm)

16369. KLMA_20054 folding into c
   KLMA 20054 peptide -> KLMA 20054 folding  (cytoplasm)

16370. KLMA_20054 Misfolding
   KLMA 20054 folding -> KLMA 20054 misfolding  (cytoplasm)

16371. KLMA_20054 Misfolding
   KLMA 20054 misfolding -> KLMA 20054 subunit  (cytoplasm)

16372. r_KLMA_20054_subunit_degradation
   201 ATP + 201 H2O + KLMA 20054 subunit -> 201 H+ + 201 ADP + 201 phosphate + 8 L-glycine + 13 L-serine + 10 L-glutamate + 9 L-glutamine + 3 L-aspartate + 22 L-alanine + L-asparagine + 17 L-arginine + 5 L-threonine + L-tryptophan + 2 L-methionine + 7 L-leucine + 9 L-valine + 7 L-isoleucine + 28 L-lysine + 3 L-proline + 3 L-histidine + 6 L-phenylalanine + 2 L-tyrosine  (cytoplasm)

16373. KLMA_20084 folding into c
   KLMA 20084 peptide -> KLMA 20084 folding  (cytoplasm)

16374. KLMA_20084 Misfolding
   KLMA 20084 folding -> KLMA 20084 misfolding  (cytoplasm)

16375. KLMA_20084 Misfolding
   KLMA 20084 misfolding -> KLMA 20084 subunit  (cytoplasm)

16376. r_KLMA_20084_subunit_degradation
   1306 ATP + 1306 H2O + KLMA 20084 subunit -> 1306 H+ + 1306 ADP + 1306 phosphate + 67 L-glycine + 79 L-serine + 97 L-glutamate + 33 L-glutamine + 78 L-aspartate + 78 L-alanine + 40 L-asparagine + 21 L-arginine + 56 L-threonine + 10 L-cysteine + 5 L-tryptophan + 27 L-methionine + 115 L-leucine + 63 L-valine + 54 L-isoleucine + 65 L-lysine + 36 L-proline + 24 L-histidine + 26 L-phenylalanine + 32 L-tyrosine  (cytoplasm)

16377. KLMA_20091 folding into c
   KLMA 20091 peptide -> KLMA 20091 folding  (cytoplasm)

16378. KLMA_20091 Misfolding
   KLMA 20091 folding -> KLMA 20091 misfolding  (cytoplasm)

16379. KLMA_20091 Misfolding
   KLMA 20091 misfolding -> KLMA 20091 subunit  (cytoplasm)

16380. r_KLMA_20091_subunit_degradation
   106 ATP + 106 H2O + KLMA 20091 subunit -> 106 H+ + 106 ADP + 106 phosphate + 4 L-glycine + 8 L-serine + 3 L-glutamate + 3 L-glutamine + 2 L-aspartate + 6 L-alanine + L-asparagine + 4 L-arginine + 10 L-threonine + 5 L-cysteine + 2 L-methionine + 9 L-leucine + 7 L-valine + L-isoleucine + 7 L-lysine + 4 L-proline + 4 L-histidine + 3 L-phenylalanine  (cytoplasm)

16381. KLMA_20112 folding into c
   KLMA 20112 peptide -> KLMA 20112 folding  (cytoplasm)

16382. KLMA_20112 Misfolding
   KLMA 20112 folding -> KLMA 20112 misfolding  (cytoplasm)

16383. KLMA_20112 Misfolding
   KLMA 20112 misfolding -> KLMA 20112 subunit  (cytoplasm)

16384. r_KLMA_20112_subunit_degradation
   279 ATP + 279 H2O + KLMA 20112 subunit -> 279 H+ + 279 ADP + 279 phosphate + 21 L-glycine + 17 L-serine + 14 L-glutamate + 6 L-glutamine + 12 L-aspartate + 16 L-alanine + 9 L-asparagine + 6 L-arginine + 16 L-threonine + 4 L-cysteine + 2 L-tryptophan + 6 L-methionine + 13 L-leucine + 16 L-valine + 17 L-isoleucine + 16 L-lysine + 3 L-proline + 4 L-histidine + 5 L-phenylalanine + 13 L-tyrosine  (cytoplasm)

16385. KLMA_20268 folding into c
   KLMA 20268 peptide -> KLMA 20268 folding  (cytoplasm)

16386. KLMA_20268 Misfolding
   KLMA 20268 folding -> KLMA 20268 misfolding  (cytoplasm)

16387. KLMA_20268 Misfolding
   KLMA 20268 misfolding -> KLMA 20268 subunit  (cytoplasm)

16388. r_KLMA_20268_subunit_degradation
   334 ATP + 334 H2O + KLMA 20268 subunit -> 334 H+ + 334 ADP + 334 phosphate + 32 L-glycine + 18 L-serine + 10 L-glutamate + 11 L-glutamine + 7 L-aspartate + 22 L-alanine + 7 L-asparagine + 18 L-arginine + 16 L-threonine + L-cysteine + 3 L-tryptophan + 4 L-methionine + 20 L-leucine + 23 L-valine + 16 L-isoleucine + 20 L-lysine + 15 L-proline + 3 L-histidine + 7 L-phenylalanine + 5 L-tyrosine  (cytoplasm)

16389. KLMA_20318 folding into c
   KLMA 20318 peptide -> KLMA 20318 folding  (cytoplasm)

16390. KLMA_20318 Misfolding
   KLMA 20318 folding -> KLMA 20318 misfolding  (cytoplasm)

16391. KLMA_20318 Misfolding
   KLMA 20318 misfolding -> KLMA 20318 subunit  (cytoplasm)

16392. r_KLMA_20318_subunit_degradation
   223 ATP + 223 H2O + KLMA 20318 subunit -> 223 H+ + 223 ADP + 223 phosphate + 5 L-glycine + 9 L-serine + 9 L-glutamate + 6 L-glutamine + 6 L-aspartate + 10 L-alanine + 6 L-asparagine + 17 L-arginine + 9 L-threonine + 2 L-tryptophan + 5 L-methionine + 12 L-leucine + 19 L-valine + 7 L-isoleucine + 18 L-lysine + 8 L-proline + 7 L-histidine + 8 L-phenylalanine + 10 L-tyrosine  (cytoplasm)

16393. KLMA_20339 folding into c
   KLMA 20339 peptide -> KLMA 20339 folding  (cytoplasm)

16394. KLMA_20339 Misfolding
   KLMA 20339 folding -> KLMA 20339 misfolding  (cytoplasm)

16395. KLMA_20339 Misfolding
   KLMA 20339 misfolding -> KLMA 20339 subunit  (cytoplasm)

16396. r_KLMA_20339_subunit_degradation
   226 ATP + 226 H2O + KLMA 20339 subunit -> 226 H+ + 226 ADP + 226 phosphate + 16 L-glycine + 11 L-serine + 12 L-glutamate + 7 L-glutamine + 7 L-aspartate + 9 L-alanine + 7 L-asparagine + 17 L-arginine + 9 L-threonine + L-cysteine + L-tryptophan + 5 L-methionine + 11 L-leucine + 13 L-valine + 12 L-isoleucine + 16 L-lysine + 5 L-proline + 4 L-histidine + 6 L-phenylalanine + 6 L-tyrosine  (cytoplasm)

16397. KLMA_20340 folding into c
   KLMA 20340 peptide -> KLMA 20340 folding  (cytoplasm)

16398. KLMA_20340 Misfolding
   KLMA 20340 folding -> KLMA 20340 misfolding  (cytoplasm)

16399. KLMA_20340 Misfolding
   KLMA 20340 misfolding -> KLMA 20340 subunit  (cytoplasm)

16400. r_KLMA_20340_subunit_degradation
   369 ATP + 369 H2O + KLMA 20340 subunit -> 369 H+ + 369 ADP + 369 phosphate + 25 L-glycine + 22 L-serine + 16 L-glutamate + 14 L-glutamine + 17 L-aspartate + 25 L-alanine + 11 L-asparagine + 9 L-arginine + 18 L-threonine + 5 L-cysteine + 6 L-tryptophan + 6 L-methionine + 24 L-leucine + 18 L-valine + 15 L-isoleucine + 16 L-lysine + 7 L-proline + 7 L-histidine + 13 L-phenylalanine + 11 L-tyrosine  (cytoplasm)

16401. KLMA_20355 folding into c
   KLMA 20355 peptide -> KLMA 20355 folding  (cytoplasm)

16402. KLMA_20355 Misfolding
   KLMA 20355 folding -> KLMA 20355 misfolding  (cytoplasm)

16403. KLMA_20355 Misfolding
   KLMA 20355 misfolding -> KLMA 20355 subunit  (cytoplasm)

16404. r_KLMA_20355_subunit_degradation
   139 ATP + 139 H2O + KLMA 20355 subunit -> 139 H+ + 139 ADP + 139 phosphate + 9 L-glycine + 14 L-serine + 17 L-glutamate + 5 L-aspartate + 22 L-alanine + 4 L-asparagine + 2 L-threonine + 3 L-methionine + 11 L-leucine + 7 L-valine + 2 L-isoleucine + 6 L-lysine + 2 L-proline + 2 L-phenylalanine + 2 L-tyrosine  (cytoplasm)

16405. KLMA_20356 folding into c
   KLMA 20356 peptide -> KLMA 20356 folding  (cytoplasm)

16406. KLMA_20356 Misfolding
   KLMA 20356 folding -> KLMA 20356 misfolding  (cytoplasm)

16407. KLMA_20356 Misfolding
   KLMA 20356 misfolding -> KLMA 20356 subunit  (cytoplasm)

16408. r_KLMA_20356_subunit_degradation
   184 ATP + 184 H2O + KLMA 20356 subunit -> 184 H+ + 184 ADP + 184 phosphate + 10 L-glycine + 7 L-serine + 12 L-glutamate + L-glutamine + L-aspartate + 13 L-alanine + 5 L-asparagine + 14 L-arginine + 7 L-threonine + 7 L-methionine + 11 L-leucine + 13 L-valine + 6 L-isoleucine + 12 L-lysine + 10 L-proline + 3 L-histidine + 6 L-phenylalanine + 5 L-tyrosine  (cytoplasm)

16409. KLMA_20403 folding into c
   KLMA 20403 peptide -> KLMA 20403 folding  (cytoplasm)

16410. KLMA_20403 Misfolding
   KLMA 20403 folding -> KLMA 20403 misfolding  (cytoplasm)

16411. KLMA_20403 Misfolding
   KLMA 20403 misfolding -> KLMA 20403 subunit  (cytoplasm)

16412. r_KLMA_20403_subunit_degradation
   193 ATP + 193 H2O + KLMA 20403 subunit -> 193 H+ + 193 ADP + 193 phosphate + 18 L-glycine + 6 L-serine + 7 L-glutamate + 2 L-glutamine + 3 L-aspartate + 13 L-alanine + 2 L-asparagine + 11 L-arginine + 6 L-threonine + 2 L-tryptophan + 4 L-methionine + 12 L-leucine + 13 L-valine + 5 L-isoleucine + 19 L-lysine + 8 L-proline + 10 L-histidine + 4 L-phenylalanine + 5 L-tyrosine  (cytoplasm)

16413. KLMA_20409 folding into c
   KLMA 20409 peptide -> KLMA 20409 folding  (cytoplasm)

16414. KLMA_20409 Misfolding
   KLMA 20409 folding -> KLMA 20409 misfolding  (cytoplasm)

16415. KLMA_20409 Misfolding
   KLMA 20409 misfolding -> KLMA 20409 subunit  (cytoplasm)

16416. r_KLMA_20409_subunit_degradation
   843 ATP + 843 H2O + KLMA 20409 subunit -> 843 H+ + 843 ADP + 843 phosphate + 38 L-glycine + 32 L-serine + 61 L-glutamate + 30 L-glutamine + 39 L-aspartate + 44 L-alanine + 38 L-asparagine + 36 L-arginine + 27 L-threonine + 5 L-cysteine + 7 L-tryptophan + 7 L-methionine + 71 L-leucine + 32 L-valine + 32 L-isoleucine + 66 L-lysine + 31 L-proline + 11 L-histidine + 24 L-phenylalanine + 19 L-tyrosine  (cytoplasm)

16417. KLMA_20442 folding into c
   KLMA 20442 peptide -> KLMA 20442 folding  (cytoplasm)

16418. KLMA_20442 Misfolding
   KLMA 20442 folding -> KLMA 20442 misfolding  (cytoplasm)

16419. KLMA_20442 Misfolding
   KLMA 20442 misfolding -> KLMA 20442 subunit  (cytoplasm)

16420. r_KLMA_20442_subunit_degradation
   496 ATP + 496 H2O + KLMA 20442 subunit -> 496 H+ + 496 ADP + 496 phosphate + 30 L-glycine + 25 L-serine + 25 L-glutamate + 31 L-glutamine + 30 L-aspartate + 5 L-alanine + 10 L-asparagine + 20 L-arginine + 35 L-threonine + 6 L-methionine + 46 L-leucine + 20 L-valine + 35 L-isoleucine + 35 L-lysine + 10 L-proline + 5 L-histidine + 10 L-phenylalanine + 5 L-tyrosine  (cytoplasm)

16421. KLMA_20482 folding into c
   KLMA 20482 peptide -> KLMA 20482 folding  (cytoplasm)

16422. KLMA_20482 Misfolding
   KLMA 20482 folding -> KLMA 20482 misfolding  (cytoplasm)

16423. KLMA_20482 Misfolding
   KLMA 20482 misfolding -> KLMA 20482 subunit  (cytoplasm)

16424. r_KLMA_20482_subunit_degradation
   417 ATP + 417 H2O + KLMA 20482 subunit -> 417 H+ + 417 ADP + 417 phosphate + 10 L-glycine + 22 L-serine + 30 L-glutamate + 11 L-glutamine + 19 L-aspartate + 18 L-alanine + 16 L-asparagine + 28 L-arginine + 16 L-threonine + 2 L-cysteine + L-tryptophan + 4 L-methionine + 33 L-leucine + 19 L-valine + 30 L-isoleucine + 34 L-lysine + 14 L-proline + 2 L-histidine + 10 L-phenylalanine + 3 L-tyrosine  (cytoplasm)

16425. KLMA_20492 folding into c
   KLMA 20492 peptide -> KLMA 20492 folding  (cytoplasm)

16426. KLMA_20492 Misfolding
   KLMA 20492 folding -> KLMA 20492 misfolding  (cytoplasm)

16427. KLMA_20492 Misfolding
   KLMA 20492 misfolding -> KLMA 20492 subunit  (cytoplasm)

16428. r_KLMA_20492_subunit_degradation
   154 ATP + 154 H2O + KLMA 20492 subunit -> 154 H+ + 154 ADP + 154 phosphate + 3 L-glycine + 8 L-serine + 3 L-glutamate + 5 L-aspartate + 17 L-alanine + 8 L-asparagine + 19 L-arginine + 2 L-threonine + 4 L-cysteine + 3 L-methionine + 4 L-leucine + 10 L-valine + 6 L-isoleucine + 12 L-lysine + 8 L-proline + 3 L-histidine + L-phenylalanine + 4 L-tyrosine  (cytoplasm)

16429. KLMA_20495 folding into c
   KLMA 20495 peptide -> KLMA 20495 folding  (cytoplasm)

16430. KLMA_20495 Misfolding
   KLMA 20495 folding -> KLMA 20495 misfolding  (cytoplasm)

16431. KLMA_20495 Misfolding
   KLMA 20495 misfolding -> KLMA 20495 subunit  (cytoplasm)

16432. r_KLMA_20495_subunit_degradation
   156 ATP + 156 H2O + KLMA 20495 subunit -> 156 H+ + 156 ADP + 156 phosphate + 6 L-glycine + 7 L-serine + 11 L-glutamate + 4 L-glutamine + 7 L-aspartate + 6 L-alanine + 5 L-asparagine + 3 L-arginine + 13 L-threonine + L-tryptophan + 2 L-methionine + 7 L-leucine + 11 L-valine + 6 L-isoleucine + 14 L-lysine + 4 L-proline + 2 L-histidine + 6 L-phenylalanine + 6 L-tyrosine  (cytoplasm)

16433. KLMA_20525 folding into c
   KLMA 20525 peptide -> KLMA 20525 folding  (cytoplasm)

16434. KLMA_20525 Misfolding
   KLMA 20525 folding -> KLMA 20525 misfolding  (cytoplasm)

16435. KLMA_20525 Misfolding
   KLMA 20525 misfolding -> KLMA 20525 subunit  (cytoplasm)

16436. r_KLMA_20525_subunit_degradation
   484 ATP + 484 H2O + KLMA 20525 subunit -> 484 H+ + 484 ADP + 484 phosphate + 13 L-glycine + 18 L-serine + 25 L-glutamate + 14 L-glutamine + 28 L-aspartate + 18 L-alanine + 21 L-asparagine + 26 L-arginine + 14 L-threonine + 4 L-cysteine + 7 L-tryptophan + 13 L-methionine + 32 L-leucine + 27 L-valine + 19 L-isoleucine + 27 L-lysine + 15 L-proline + 10 L-histidine + 17 L-phenylalanine + 26 L-tyrosine  (cytoplasm)

16437. KLMA_20540 folding into c
   KLMA 20540 peptide -> KLMA 20540 folding  (cytoplasm)

16438. KLMA_20540 Misfolding
   KLMA 20540 folding -> KLMA 20540 misfolding  (cytoplasm)

16439. KLMA_20540 Misfolding
   KLMA 20540 misfolding -> KLMA 20540 subunit  (cytoplasm)

16440. r_KLMA_20540_subunit_degradation
   326 ATP + 326 H2O + KLMA 20540 subunit -> 326 H+ + 326 ADP + 326 phosphate + 17 L-glycine + 18 L-serine + 23 L-glutamate + 11 L-glutamine + 13 L-aspartate + 23 L-alanine + 9 L-asparagine + 12 L-arginine + 22 L-threonine + L-tryptophan + 5 L-methionine + 25 L-leucine + 12 L-valine + 17 L-isoleucine + 17 L-lysine + 5 L-proline + 2 L-histidine + 4 L-phenylalanine + 16 L-tyrosine  (cytoplasm)

16441. KLMA_20558 folding into c
   KLMA 20558 peptide -> KLMA 20558 folding  (cytoplasm)

16442. KLMA_20558 Misfolding
   KLMA 20558 folding -> KLMA 20558 misfolding  (cytoplasm)

16443. KLMA_20558 Misfolding
   KLMA 20558 misfolding -> KLMA 20558 subunit  (cytoplasm)

16444. r_KLMA_20558_subunit_degradation
   176 ATP + 176 H2O + KLMA 20558 subunit -> 176 H+ + 176 ADP + 176 phosphate + 8 L-glycine + 4 L-serine + 10 L-glutamate + 4 L-glutamine + 2 L-aspartate + 12 L-alanine + 4 L-asparagine + 8 L-arginine + 8 L-threonine + L-tryptophan + 2 L-methionine + 7 L-leucine + 15 L-valine + 6 L-isoleucine + 22 L-lysine + 6 L-proline + 5 L-histidine + 9 L-phenylalanine + 4 L-tyrosine  (cytoplasm)

16445. KLMA_20590 folding into c
   KLMA 20590 peptide -> KLMA 20590 folding  (cytoplasm)

16446. KLMA_20590 Misfolding
   KLMA 20590 folding -> KLMA 20590 misfolding  (cytoplasm)

16447. KLMA_20590 Misfolding
   KLMA 20590 misfolding -> KLMA 20590 subunit  (cytoplasm)

16448. r_KLMA_20590_subunit_degradation
   141 ATP + 141 H2O + KLMA 20590 subunit -> 141 H+ + 141 ADP + 141 phosphate + 11 L-glycine + 8 L-serine + 17 L-glutamate + 2 L-glutamine + 6 L-aspartate + 27 L-alanine + L-asparagine + 2 L-threonine + 3 L-methionine + 9 L-leucine + 4 L-valine + 6 L-isoleucine + 7 L-lysine + 2 L-proline + 3 L-phenylalanine + 2 L-tyrosine  (cytoplasm)

16449. KLMA_20656 folding into c
   KLMA 20656 peptide -> KLMA 20656 folding  (cytoplasm)

16450. KLMA_20656 Misfolding
   KLMA 20656 folding -> KLMA 20656 misfolding  (cytoplasm)

16451. KLMA_20656 Misfolding
   KLMA 20656 misfolding -> KLMA 20656 subunit  (cytoplasm)

16452. r_KLMA_20656_subunit_degradation
   551 ATP + 551 H2O + KLMA 20656 subunit -> 551 H+ + 551 ADP + 551 phosphate + 15 L-glycine + 30 L-serine + 31 L-glutamate + 21 L-glutamine + 29 L-aspartate + 34 L-alanine + 16 L-asparagine + 12 L-arginine + 26 L-threonine + 7 L-cysteine + L-tryptophan + 15 L-methionine + 57 L-leucine + 16 L-valine + 25 L-isoleucine + 38 L-lysine + 7 L-proline + 8 L-histidine + 15 L-phenylalanine + 22 L-tyrosine  (cytoplasm)

16453. KLMA_20661 folding into c
   KLMA 20661 peptide -> KLMA 20661 folding  (cytoplasm)

16454. KLMA_20661 Misfolding
   KLMA 20661 folding -> KLMA 20661 misfolding  (cytoplasm)

16455. KLMA_20661 Misfolding
   KLMA 20661 misfolding -> KLMA 20661 subunit  (cytoplasm)

16456. r_KLMA_20661_subunit_degradation
   325 ATP + 325 H2O + KLMA 20661 subunit -> 325 H+ + 325 ADP + 325 phosphate + 23 L-glycine + 19 L-serine + 16 L-glutamate + 9 L-glutamine + 14 L-aspartate + 22 L-alanine + 7 L-asparagine + 10 L-arginine + 16 L-threonine + 2 L-tryptophan + 5 L-methionine + 23 L-leucine + 18 L-valine + 15 L-isoleucine + 18 L-lysine + 12 L-proline + 4 L-histidine + 9 L-phenylalanine + 9 L-tyrosine  (cytoplasm)

16457. KLMA_20742 folding into c
   KLMA 20742 peptide -> KLMA 20742 folding  (cytoplasm)

16458. KLMA_20742 Misfolding
   KLMA 20742 folding -> KLMA 20742 misfolding  (cytoplasm)

16459. KLMA_20742 Misfolding
   KLMA 20742 misfolding -> KLMA 20742 subunit  (cytoplasm)

16460. r_KLMA_20742_subunit_degradation
   308 ATP + 308 H2O + KLMA 20742 subunit -> 308 H+ + 308 ADP + 308 phosphate + 17 L-glycine + 11 L-serine + 23 L-glutamate + 5 L-glutamine + 8 L-aspartate + 26 L-alanine + 6 L-asparagine + 19 L-arginine + 11 L-threonine + L-cysteine + 7 L-methionine + 17 L-leucine + 24 L-valine + 16 L-isoleucine + 20 L-lysine + 9 L-proline + 3 L-histidine + 8 L-phenylalanine + 7 L-tyrosine  (cytoplasm)

16461. KLMA_20760 folding into c
   KLMA 20760 peptide -> KLMA 20760 folding  (cytoplasm)

16462. KLMA_20760 Misfolding
   KLMA 20760 folding -> KLMA 20760 misfolding  (cytoplasm)

16463. KLMA_20760 Misfolding
   KLMA 20760 misfolding -> KLMA 20760 subunit  (cytoplasm)

16464. r_KLMA_20760_subunit_degradation
   1484 ATP + 1484 H2O + KLMA 20760 subunit -> 1484 H+ + 1484 ADP + 1484 phosphate + 64 L-glycine + 82 L-serine + 107 L-glutamate + 49 L-glutamine + 73 L-aspartate + 74 L-alanine + 62 L-asparagine + 52 L-arginine + 49 L-threonine + 12 L-cysteine + 11 L-tryptophan + 24 L-methionine + 119 L-leucine + 75 L-valine + 76 L-isoleucine + 79 L-lysine + 53 L-proline + 20 L-histidine + 37 L-phenylalanine + 25 L-tyrosine  (cytoplasm)

16465. KLMA_20762 folding into c
   KLMA 20762 peptide -> KLMA 20762 folding  (cytoplasm)

16466. KLMA_20762 Misfolding
   KLMA 20762 folding -> KLMA 20762 misfolding  (cytoplasm)

16467. KLMA_20762 Misfolding
   KLMA 20762 misfolding -> KLMA 20762 subunit  (cytoplasm)

16468. r_KLMA_20762_subunit_degradation
   137 ATP + 137 H2O + KLMA 20762 subunit -> 137 H+ + 137 ADP + 137 phosphate + 9 L-glycine + 4 L-serine + 3 L-glutamate + 10 L-glutamine + L-aspartate + 7 L-alanine + L-asparagine + 7 L-arginine + 8 L-threonine + 5 L-cysteine + 3 L-methionine + 7 L-leucine + 5 L-valine + L-isoleucine + 23 L-lysine + L-proline + 4 L-histidine + 4 L-phenylalanine + 4 L-tyrosine  (cytoplasm)

16469. KLMA_20783 folding into c
   KLMA 20783 peptide -> KLMA 20783 folding  (cytoplasm)

16470. KLMA_20783 Misfolding
   KLMA 20783 folding -> KLMA 20783 misfolding  (cytoplasm)

16471. KLMA_20783 Misfolding
   KLMA 20783 misfolding -> KLMA 20783 subunit  (cytoplasm)

16472. r_KLMA_20783_subunit_degradation
   148 ATP + 148 H2O + KLMA 20783 subunit -> 148 H+ + 148 ADP + 148 phosphate + 8 L-glycine + 13 L-serine + 5 L-glutamate + 3 L-glutamine + 6 L-alanine + 7 L-asparagine + 9 L-arginine + 3 L-threonine + L-cysteine + L-tryptophan + 4 L-methionine + 7 L-leucine + 12 L-valine + 6 L-isoleucine + 11 L-lysine + 6 L-proline + 2 L-histidine + 5 L-phenylalanine + 6 L-tyrosine  (cytoplasm)

16473. KLMA_20810 folding into c
   KLMA 20810 peptide -> KLMA 20810 folding  (cytoplasm)

16474. KLMA_20810 Misfolding
   KLMA 20810 folding -> KLMA 20810 misfolding  (cytoplasm)

16475. KLMA_20810 Misfolding
   KLMA 20810 misfolding -> KLMA 20810 subunit  (cytoplasm)

16476. r_KLMA_20810_subunit_degradation
   1111 ATP + 1111 H2O + KLMA 20810 subunit -> 1111 H+ + 1111 ADP + 1111 phosphate + 33 L-glycine + 93 L-serine + 41 L-glutamate + 34 L-glutamine + 49 L-aspartate + 34 L-alanine + 70 L-asparagine + 18 L-arginine + 63 L-threonine + 9 L-cysteine + 11 L-tryptophan + 13 L-methionine + 102 L-leucine + 62 L-valine + 54 L-isoleucine + 60 L-lysine + 29 L-proline + 17 L-histidine + 38 L-phenylalanine + 26 L-tyrosine  (cytoplasm)

16477. KLMA_30059 folding into c
   KLMA 30059 peptide -> KLMA 30059 folding  (cytoplasm)

16478. KLMA_30059 Misfolding
   KLMA 30059 folding -> KLMA 30059 misfolding  (cytoplasm)

16479. KLMA_30059 Misfolding
   KLMA 30059 misfolding -> KLMA 30059 subunit  (cytoplasm)

16480. r_KLMA_30059_subunit_degradation
   1929 ATP + 1929 H2O + KLMA 30059 subunit -> 1929 H+ + 1929 ADP + 1929 phosphate + 78 L-glycine + 150 L-serine + 143 L-glutamate + 42 L-glutamine + 97 L-aspartate + 81 L-alanine + 63 L-asparagine + 59 L-arginine + 82 L-threonine + 19 L-cysteine + 7 L-tryptophan + 33 L-methionine + 182 L-leucine + 76 L-valine + 98 L-isoleucine + 84 L-lysine + 54 L-proline + 20 L-histidine + 72 L-phenylalanine + 45 L-tyrosine  (cytoplasm)

16481. KLMA_30060 folding into c
   KLMA 30060 peptide -> KLMA 30060 folding  (cytoplasm)

16482. KLMA_30060 Misfolding
   KLMA 30060 folding -> KLMA 30060 misfolding  (cytoplasm)

16483. KLMA_30060 Misfolding
   KLMA 30060 misfolding -> KLMA 30060 subunit  (cytoplasm)

16484. r_KLMA_30060_subunit_degradation
   306 ATP + 306 H2O + KLMA 30060 subunit -> 306 H+ + 306 ADP + 306 phosphate + 13 L-glycine + 15 L-serine + 22 L-glutamate + 5 L-glutamine + 12 L-aspartate + 16 L-alanine + 7 L-asparagine + 13 L-arginine + 13 L-threonine + 3 L-cysteine + 2 L-tryptophan + 5 L-methionine + 22 L-leucine + 20 L-valine + 12 L-isoleucine + 27 L-lysine + 11 L-proline + 2 L-histidine + 9 L-phenylalanine + 8 L-tyrosine  (cytoplasm)

16485. KLMA_30066 folding into c
   KLMA 30066 peptide -> KLMA 30066 folding  (cytoplasm)

16486. KLMA_30066 Misfolding
   KLMA 30066 folding -> KLMA 30066 misfolding  (cytoplasm)

16487. KLMA_30066 Misfolding
   KLMA 30066 misfolding -> KLMA 30066 subunit  (cytoplasm)

16488. r_KLMA_30066_subunit_degradation
   179 ATP + 179 H2O + KLMA 30066 subunit -> 179 H+ + 179 ADP + 179 phosphate + 8 L-glycine + 10 L-serine + 5 L-glutamate + 7 L-glutamine + 4 L-aspartate + 19 L-alanine + 3 L-asparagine + 10 L-arginine + 8 L-threonine + 4 L-tryptophan + 2 L-methionine + 11 L-leucine + 17 L-valine + 6 L-isoleucine + 16 L-lysine + 4 L-proline + 3 L-phenylalanine + 2 L-tyrosine  (cytoplasm)

16489. KLMA_30115 folding into c
   KLMA 30115 peptide -> KLMA 30115 folding  (cytoplasm)

16490. KLMA_30115 Misfolding
   KLMA 30115 folding -> KLMA 30115 misfolding  (cytoplasm)

16491. KLMA_30115 Misfolding
   KLMA 30115 misfolding -> KLMA 30115 subunit  (cytoplasm)

16492. r_KLMA_30115_subunit_degradation
   423 ATP + 423 H2O + KLMA 30115 subunit -> 423 H+ + 423 ADP + 423 phosphate + 23 L-glycine + 32 L-serine + 14 L-glutamate + 9 L-glutamine + 23 L-aspartate + 32 L-alanine + 20 L-asparagine + 13 L-arginine + 19 L-threonine + L-cysteine + 11 L-tryptophan + 6 L-methionine + 25 L-leucine + 31 L-valine + 16 L-isoleucine + 16 L-lysine + 8 L-proline + 8 L-histidine + 11 L-phenylalanine + 9 L-tyrosine  (cytoplasm)

16493. KLMA_30116_Post_translation_PSTB_sec_Sgt2_Get4_Get5_complex
   KLMA 30116 peptide -> KLMA 30116 translocate 1  (cytoplasm)

16494. KLMA_30116_Post_translation_PSTB_sec_Get3_complex
   ATP + H2O + KLMA 30116 translocate 1 -> H+ + ADP + phosphate + KLMA 30116 translocate 2  (cytoplasm)

16495. KLMA_30184 folding into c
   KLMA 30184 peptide -> KLMA 30184 folding  (cytoplasm)

16496. KLMA_30184 Misfolding
   KLMA 30184 folding -> KLMA 30184 misfolding  (cytoplasm)

16497. KLMA_30184 Misfolding
   KLMA 30184 misfolding -> KLMA 30184 subunit  (cytoplasm)

16498. r_KLMA_30184_subunit_degradation
   564 ATP + 564 H2O + KLMA 30184 subunit -> 564 H+ + 564 ADP + 564 phosphate + 29 L-glycine + 28 L-serine + 38 L-glutamate + 15 L-glutamine + 32 L-aspartate + 23 L-alanine + 11 L-asparagine + 22 L-arginine + 24 L-threonine + 4 L-cysteine + 13 L-methionine + 47 L-leucine + 27 L-valine + 29 L-isoleucine + 43 L-lysine + 23 L-proline + 7 L-histidine + 10 L-phenylalanine + 10 L-tyrosine  (cytoplasm)

16499. KLMA_30219 folding into c
   KLMA 30219 peptide -> KLMA 30219 folding  (cytoplasm)

16500. KLMA_30219 Misfolding
   KLMA 30219 folding -> KLMA 30219 misfolding  (cytoplasm)

16501. KLMA_30219 Misfolding
   KLMA 30219 misfolding -> KLMA 30219 subunit  (cytoplasm)

16502. r_KLMA_30219_subunit_degradation
   321 ATP + 321 H2O + KLMA 30219 subunit -> 321 H+ + 321 ADP + 321 phosphate + 7 L-glycine + 16 L-serine + 17 L-glutamate + 17 L-glutamine + 11 L-aspartate + 15 L-alanine + 18 L-asparagine + 7 L-arginine + 10 L-threonine + 3 L-cysteine + 8 L-methionine + 24 L-leucine + 25 L-valine + 23 L-isoleucine + 30 L-lysine + 7 L-proline + L-histidine + 4 L-phenylalanine + 5 L-tyrosine  (cytoplasm)

16503. KLMA_30262 folding into c
   KLMA 30262 peptide -> KLMA 30262 folding  (cytoplasm)

16504. KLMA_30262 Misfolding
   KLMA 30262 folding -> KLMA 30262 misfolding  (cytoplasm)

16505. KLMA_30262 Misfolding
   KLMA 30262 misfolding -> KLMA 30262 subunit  (cytoplasm)

16506. r_KLMA_30262_subunit_degradation
   442 ATP + 442 H2O + KLMA 30262 subunit -> 442 H+ + 442 ADP + 442 phosphate + 16 L-glycine + 17 L-serine + 18 L-glutamate + 14 L-glutamine + 24 L-aspartate + 14 L-alanine + 14 L-asparagine + 14 L-arginine + 15 L-threonine + 5 L-cysteine + 5 L-tryptophan + 9 L-methionine + 37 L-leucine + 24 L-valine + 24 L-isoleucine + 31 L-lysine + 17 L-proline + 8 L-histidine + 13 L-phenylalanine + 22 L-tyrosine  (cytoplasm)

16507. KLMA_30264 folding into c
   KLMA 30264 peptide -> KLMA 30264 folding  (cytoplasm)

16508. KLMA_30264 Misfolding
   KLMA 30264 folding -> KLMA 30264 misfolding  (cytoplasm)

16509. KLMA_30264 Misfolding
   KLMA 30264 misfolding -> KLMA 30264 subunit  (cytoplasm)

16510. r_KLMA_30264_subunit_degradation
   503 ATP + 503 H2O + KLMA 30264 subunit -> 503 H+ + 503 ADP + 503 phosphate + 31 L-glycine + 21 L-serine + 18 L-glutamate + 8 L-glutamine + 17 L-aspartate + 31 L-alanine + 7 L-asparagine + 31 L-arginine + 29 L-threonine + L-cysteine + 7 L-tryptophan + 7 L-methionine + 22 L-leucine + 41 L-valine + 13 L-isoleucine + 45 L-lysine + 14 L-proline + 17 L-histidine + 15 L-phenylalanine + 13 L-tyrosine  (cytoplasm)

16511. KLMA_30457 folding into c
   KLMA 30457 peptide -> KLMA 30457 folding  (cytoplasm)

16512. KLMA_30457 Misfolding
   KLMA 30457 folding -> KLMA 30457 misfolding  (cytoplasm)

16513. KLMA_30457 Misfolding
   KLMA 30457 misfolding -> KLMA 30457 subunit  (cytoplasm)

16514. r_KLMA_30457_subunit_degradation
   767 ATP + 767 H2O + KLMA 30457 subunit -> 767 H+ + 767 ADP + 767 phosphate + 28 L-glycine + 47 L-serine + 21 L-glutamate + 50 L-glutamine + 24 L-aspartate + 33 L-alanine + 51 L-asparagine + 28 L-arginine + 44 L-threonine + 2 L-cysteine + 6 L-tryptophan + 24 L-methionine + 53 L-leucine + 41 L-valine + 26 L-isoleucine + 26 L-lysine + 37 L-proline + 7 L-histidine + 28 L-phenylalanine + 15 L-tyrosine  (cytoplasm)

16515. KLMA_30466 folding into c
   KLMA 30466 peptide -> KLMA 30466 folding  (cytoplasm)

16516. KLMA_30466 Misfolding
   KLMA 30466 folding -> KLMA 30466 misfolding  (cytoplasm)

16517. KLMA_30466 Misfolding
   KLMA 30466 misfolding -> KLMA 30466 subunit  (cytoplasm)

16518. r_KLMA_30466_subunit_degradation
   568 ATP + 568 H2O + KLMA 30466 subunit -> 568 H+ + 568 ADP + 568 phosphate + 35 L-glycine + 18 L-serine + 47 L-glutamate + 16 L-glutamine + 26 L-aspartate + 36 L-alanine + 13 L-asparagine + 31 L-arginine + 25 L-threonine + 2 L-cysteine + 16 L-methionine + 35 L-leucine + 21 L-valine + 35 L-isoleucine + 32 L-lysine + 20 L-proline + 4 L-histidine + 16 L-phenylalanine + 10 L-tyrosine  (cytoplasm)

16519. KLMA_30469 folding into c
   KLMA 30469 peptide -> KLMA 30469 folding  (cytoplasm)

16520. KLMA_30469 Misfolding
   KLMA 30469 folding -> KLMA 30469 misfolding  (cytoplasm)

16521. KLMA_30469 Misfolding
   KLMA 30469 misfolding -> KLMA 30469 subunit  (cytoplasm)

16522. r_KLMA_30469_subunit_degradation
   435 ATP + 435 H2O + KLMA 30469 subunit -> 435 H+ + 435 ADP + 435 phosphate + 16 L-glycine + 19 L-serine + 27 L-glutamate + 12 L-glutamine + 23 L-aspartate + 17 L-alanine + 31 L-asparagine + 7 L-arginine + 18 L-threonine + 3 L-cysteine + 2 L-tryptophan + 9 L-methionine + 36 L-leucine + 27 L-valine + 23 L-isoleucine + 30 L-lysine + 12 L-proline + 9 L-histidine + 8 L-phenylalanine + 7 L-tyrosine  (cytoplasm)

16523. KLMA_30478 folding into c
   KLMA 30478 peptide -> KLMA 30478 folding  (cytoplasm)

16524. KLMA_30478 Misfolding
   KLMA 30478 folding -> KLMA 30478 misfolding  (cytoplasm)

16525. KLMA_30478 Misfolding
   KLMA 30478 misfolding -> KLMA 30478 subunit  (cytoplasm)

16526. r_KLMA_30478_subunit_degradation
   1214 ATP + 1214 H2O + KLMA 30478 subunit -> 1214 H+ + 1214 ADP + 1214 phosphate + 57 L-glycine + 77 L-serine + 60 L-glutamate + 40 L-glutamine + 57 L-aspartate + 80 L-alanine + 41 L-asparagine + 27 L-arginine + 54 L-threonine + 8 L-cysteine + 5 L-tryptophan + 17 L-methionine + 107 L-leucine + 56 L-valine + 64 L-isoleucine + 72 L-lysine + 27 L-proline + 15 L-histidine + 36 L-phenylalanine + 35 L-tyrosine  (cytoplasm)

16527. KLMA_30493 folding into c
   KLMA 30493 peptide -> KLMA 30493 folding  (cytoplasm)

16528. KLMA_30493 Misfolding
   KLMA 30493 folding -> KLMA 30493 misfolding  (cytoplasm)

16529. KLMA_30493 Misfolding
   KLMA 30493 misfolding -> KLMA 30493 subunit  (cytoplasm)

16530. r_KLMA_30493_subunit_degradation
   1186 ATP + 1186 H2O + KLMA 30493 subunit -> 1186 H+ + 1186 ADP + 1186 phosphate + 56 L-glycine + 84 L-serine + 59 L-glutamate + 31 L-glutamine + 68 L-aspartate + 64 L-alanine + 58 L-asparagine + 44 L-arginine + 51 L-threonine + 8 L-cysteine + 14 L-tryptophan + 8 L-methionine + 85 L-leucine + 56 L-valine + 62 L-isoleucine + 43 L-lysine + 23 L-proline + 19 L-histidine + 56 L-phenylalanine + 25 L-tyrosine  (cytoplasm)

16531. KLMA_30594 folding into c
   KLMA 30594 peptide -> KLMA 30594 folding  (cytoplasm)

16532. KLMA_30594 Misfolding
   KLMA 30594 folding -> KLMA 30594 misfolding  (cytoplasm)

16533. KLMA_30594 Misfolding
   KLMA 30594 misfolding -> KLMA 30594 subunit  (cytoplasm)

16534. r_KLMA_30594_subunit_degradation
   349 ATP + 349 H2O + KLMA 30594 subunit -> 349 H+ + 349 ADP + 349 phosphate + 22 L-glycine + 21 L-serine + 26 L-glutamate + 5 L-glutamine + 22 L-aspartate + 24 L-alanine + 8 L-asparagine + 10 L-arginine + 10 L-threonine + 5 L-cysteine + 3 L-tryptophan + 4 L-methionine + 20 L-leucine + 19 L-valine + 12 L-isoleucine + 25 L-lysine + 9 L-proline + 6 L-histidine + 9 L-phenylalanine + 10 L-tyrosine  (cytoplasm)

16535. KLMA_30649 folding into c
   KLMA 30649 peptide -> KLMA 30649 folding  (cytoplasm)

16536. KLMA_30649 Misfolding
   KLMA 30649 folding -> KLMA 30649 misfolding  (cytoplasm)

16537. KLMA_30649 Misfolding
   KLMA 30649 misfolding -> KLMA 30649 subunit  (cytoplasm)

16538. r_KLMA_30649_subunit_degradation
   370 ATP + 370 H2O + KLMA 30649 subunit -> 370 H+ + 370 ADP + 370 phosphate + 25 L-glycine + 23 L-serine + 12 L-glutamate + 16 L-glutamine + 17 L-aspartate + 25 L-alanine + 11 L-asparagine + 8 L-arginine + 17 L-threonine + 4 L-cysteine + 3 L-tryptophan + 7 L-methionine + 25 L-leucine + 20 L-valine + 19 L-isoleucine + 21 L-lysine + 9 L-proline + 10 L-histidine + 6 L-phenylalanine + 8 L-tyrosine  (cytoplasm)

16539. KLMA_30664 folding into c
   KLMA 30664 peptide -> KLMA 30664 folding  (cytoplasm)

16540. KLMA_30664 Misfolding
   KLMA 30664 folding -> KLMA 30664 misfolding  (cytoplasm)

16541. KLMA_30664 Misfolding
   KLMA 30664 misfolding -> KLMA 30664 subunit  (cytoplasm)

16542. r_KLMA_30664_subunit_degradation
   214 ATP + 214 H2O + KLMA 30664 subunit -> 214 H+ + 214 ADP + 214 phosphate + 12 L-glycine + 10 L-serine + 12 L-glutamate + 6 L-glutamine + 7 L-aspartate + 16 L-alanine + 9 L-asparagine + 6 L-arginine + 6 L-threonine + L-cysteine + 3 L-methionine + 12 L-leucine + 13 L-valine + 14 L-isoleucine + 20 L-lysine + 11 L-proline + 2 L-histidine + 3 L-phenylalanine + 3 L-tyrosine  (cytoplasm)

16543. KLMA_30712 folding into c
   KLMA 30712 peptide -> KLMA 30712 folding  (cytoplasm)

16544. KLMA_30712 Misfolding
   KLMA 30712 folding -> KLMA 30712 misfolding  (cytoplasm)

16545. KLMA_30712 Misfolding
   KLMA 30712 misfolding -> KLMA 30712 subunit  (cytoplasm)

16546. r_KLMA_30712_subunit_degradation
   172 ATP + 172 H2O + KLMA 30712 subunit -> 172 H+ + 172 ADP + 172 phosphate + 9 L-glycine + 9 L-serine + 7 L-glutamate + 6 L-glutamine + 7 L-aspartate + 6 L-alanine + 5 L-asparagine + 10 L-arginine + 10 L-threonine + 5 L-cysteine + 2 L-methionine + 14 L-leucine + 5 L-valine + 9 L-isoleucine + 17 L-lysine + 6 L-proline + 2 L-histidine + L-phenylalanine + 4 L-tyrosine  (cytoplasm)

16547. KLMA_40039 folding into c
   KLMA 40039 peptide -> KLMA 40039 folding  (cytoplasm)

16548. KLMA_40039 Misfolding
   KLMA 40039 folding -> KLMA 40039 misfolding  (cytoplasm)

16549. KLMA_40039 Misfolding
   KLMA 40039 misfolding -> KLMA 40039 subunit  (cytoplasm)

16550. r_KLMA_40039_subunit_degradation
   101 ATP + 101 H2O + KLMA 40039 subunit -> 101 H+ + 101 ADP + 101 phosphate + 2 L-glycine + 3 L-serine + 3 L-glutamate + 3 L-glutamine + 3 L-aspartate + 7 L-alanine + 7 L-asparagine + 5 L-arginine + 4 L-threonine + 2 L-methionine + 10 L-leucine + 4 L-valine + 5 L-isoleucine + 13 L-lysine + 2 L-proline + 4 L-phenylalanine + 2 L-tyrosine  (cytoplasm)

16551. KLMA_40080 folding into c
   KLMA 40080 peptide -> KLMA 40080 folding  (cytoplasm)

16552. KLMA_40080 Misfolding
   KLMA 40080 folding -> KLMA 40080 misfolding  (cytoplasm)

16553. KLMA_40080 Misfolding
   KLMA 40080 misfolding -> KLMA 40080 subunit  (cytoplasm)

16554. r_KLMA_40080_subunit_degradation
   265 ATP + 265 H2O + KLMA 40080 subunit -> 265 H+ + 265 ADP + 265 phosphate + 13 L-glycine + 10 L-serine + 7 L-glutamate + 11 L-glutamine + 5 L-aspartate + 14 L-alanine + 12 L-asparagine + 32 L-arginine + 9 L-threonine + L-cysteine + 5 L-tryptophan + 2 L-methionine + 13 L-leucine + 15 L-valine + 6 L-isoleucine + 22 L-lysine + 6 L-proline + 6 L-histidine + 4 L-phenylalanine + 12 L-tyrosine  (cytoplasm)

16555. KLMA_40094 folding into c
   KLMA 40094 peptide -> KLMA 40094 folding  (cytoplasm)

16556. KLMA_40094 Misfolding
   KLMA 40094 folding -> KLMA 40094 misfolding  (cytoplasm)

16557. KLMA_40094 Misfolding
   KLMA 40094 misfolding -> KLMA 40094 subunit  (cytoplasm)

16558. r_KLMA_40094_subunit_degradation
   196 ATP + 196 H2O + KLMA 40094 subunit -> 196 H+ + 196 ADP + 196 phosphate + 9 L-glycine + 15 L-serine + 7 L-glutamate + 3 L-glutamine + 4 L-aspartate + 13 L-alanine + 6 L-asparagine + 13 L-arginine + 5 L-threonine + 2 L-tryptophan + 4 L-methionine + 14 L-leucine + 10 L-valine + 12 L-isoleucine + 15 L-lysine + 7 L-proline + 4 L-histidine + 3 L-phenylalanine + 6 L-tyrosine  (cytoplasm)

16559. KLMA_40189 folding into c
   KLMA 40189 peptide -> KLMA 40189 folding  (cytoplasm)

16560. KLMA_40189 Misfolding
   KLMA 40189 folding -> KLMA 40189 misfolding  (cytoplasm)

16561. KLMA_40189 Misfolding
   KLMA 40189 misfolding -> KLMA 40189 subunit  (cytoplasm)

16562. r_KLMA_40189_subunit_degradation
   87 ATP + 87 H2O + KLMA 40189 subunit -> 87 H+ + 87 ADP + 87 phosphate + 6 L-glycine + 3 L-serine + 6 L-glutamate + L-glutamine + 3 L-aspartate + 2 L-alanine + L-asparagine + 10 L-arginine + 7 L-threonine + 3 L-methionine + 6 L-leucine + 10 L-valine + 3 L-isoleucine + 4 L-lysine + 2 L-proline + L-phenylalanine  (cytoplasm)

16563. KLMA_40274 folding into c
   KLMA 40274 peptide -> KLMA 40274 folding  (cytoplasm)

16564. KLMA_40274 Misfolding
   KLMA 40274 folding -> KLMA 40274 misfolding  (cytoplasm)

16565. KLMA_40274 Misfolding
   KLMA 40274 misfolding -> KLMA 40274 subunit  (cytoplasm)